De Novo Triacylglycerol Biosynthesis TG(i-21:0/i-18:0/i-17:0) (SMP0041427, PW042331)

Organism: Homo sapiens
Category: Metabolite Pathway / Metabolic

Description
A triglyceride (TG, triacylglycerol, TAG, or triacylglyceride) is an ester derived from glycerol and three fatty acids. Triglycerides are the main constituents of body fat in humans and other animals, as well as vegetable fat. They are also present in the blood to enable the bidirectional transference of adipose fat and blood glucose from the liver, and are a major component of human skin oils. (Wikipedia) De novo biosynthesis of triglycerides is also known as the phosphatidic acid pathway, and it is mainly associated with the liver and adipose tissue. All membrane-localized enzymes are coloured dark green in the image. First, dihydroxyacetone phosphate (or glycerone phosphate) from glycolysis is used by the cytosolic enzyme glycerol-3-phosphate dehydrogenase [NAD(+)] to synthesize sn-glycerol 3-phosphate. Second, the mitochondrial outer membrane enzyme glycerol-3-phosphate acyltransferase esterifies an acyl-group to the sn-1 position of sn-glycerol 3-phosphate to form 1-acyl-sn-glycerol 3-phosphate (lysophosphatidic acid or LPA). The next three steps are localized to the endoplasmic reticulum membrane. The enzyme 1-acyl-sn-glycerol-3-phosphate acyltransferase converts LPA into phosphatidic acid (1,2-diacyl-sn-glycerol 3-phosphate) by esterifying an acyl-group to the sn-2 position of the glycerol backbone. Next, magnesium-dependent phosphatidate phosphatase catalyzes the conversion of phosphatidic acid into diacylglycerol. Last, the enzyme diacylglycerol O-acyltransferase synthesizes triacylglycerol from diacylglycerol and a fatty acyl-CoA.

Proteins
Glycerol-3-phosphate acyltransferase 1, mitochondrial (GPAM, Q9HCL2); Glycerol-3-phosphate dehydrogenase [NAD(+)], cytoplasmic (GPD1, P21695); 1-acyl-sn-glycerol-3-phosphate acyltransferase alpha (AGPAT1, Q99943); Diacylglycerol O-acyltransferase 1 (DGAT1, O75907); Phosphatidate phosphatase LPIN1 (LPIN1, Q14693)

Metabolites
Coenzyme A; DG(i-21:0/i-18:0/0:0); Dihydroxyacetone phosphate; Glycerol 3-phosphate; Hydrogen Ion; Isoheneicosanoyl-CoA; Isoheptadecanoyl-CoA; Isooctadecanoyl-CoA; LPA(i-21:0/0:0); NAD; NADH; PA(i-21:0/i-18:0); Phosphate; TG(i-21:0/i-18:0/i-17:0); Water

Reactions
1. NADH + Dihydroxyacetone phosphate + Hydrogen Ion => NAD + Glycerol 3-phosphate; enzyme: Glycerol-3-phosphate dehydrogenase [NAD(+)], cytoplasmic (GPD1)
2. Isoheneicosanoyl-CoA + Glycerol 3-phosphate => Coenzyme A + LPA(i-21:0/0:0); enzyme: Glycerol-3-phosphate acyltransferase 1, mitochondrial (GPAM)
3. Isooctadecanoyl-CoA + LPA(i-21:0/0:0) => Coenzyme A + PA(i-21:0/i-18:0); enzyme: 1-acyl-sn-glycerol-3-phosphate acyltransferase alpha (AGPAT1)
4. Water + PA(i-21:0/i-18:0) => DG(i-21:0/i-18:0/0:0) + Phosphate; enzyme: Phosphatidate phosphatase LPIN1 (LPIN1)
5. DG(i-21:0/i-18:0/0:0) + Isoheptadecanoyl-CoA => Coenzyme A + TG(i-21:0/i-18:0/i-17:0); enzyme: Diacylglycerol O-acyltransferase 1 (DGAT1)

Linked pathways
Glycolysis via Dihydroxyacetone phosphate

References
PMID 18238778, PMID 21873652, PMID 16214399, PMID 8944226, PMID 24549054, PMID 7772607, PMID 14702039, PMID 17974005